Fructose and mannose metabolism in Helicobacter pylori oki102
Subsystem of 1382920.3 (emmamglass/Bacterial_Pathogens_GENRE_Database), a genome-scale metabolic model of Helicobacter pylori oki102. It holds 8 reactions and 9 genes.
The model file names no subsystems; reactions are grouped by the subsystem or pathway that their identifiers have in BiGG, VMH, KEGG or MetaCyc, so a group may be only a fragment of its pathway.
Identifiers like heo:C694_00555 are KEGG genes, often of other species, which seem to stand in for this genome's matching genes.

reaction | equation | compartment | EC | gene rule | PMID
rxn31851_c: L-Fuculose-1-Phosphate Lactaldehyde-Lyase | L-Fuculose1-phosphate ⇌ L-Lactaldehyde + Glycerone-phosphate | cytosol | 4.1.2.17 | heo:C694_00555 | -
rxn38459_c: D-Fructose 1-phosphate D-glyceraldehyde-3-phosphate-lyase | D-fructose-1-phosphate ⇌ D-Glyceraldehyde + Glycerone-phosphate | cytosol | 4.1.2.13 | hpp:HPP12_0173 | -
rxn33633_c: Mannose-1-Phosphate Guanylyltransferase | D-Mannose1-phosphate + GTP → PPi + GDP-mannose | cytosol | 2.7.7.13 | hpyb:HPOKI102_00235 | -
rxn38114_c: GDP-D-mannose 4,6-dehydratase | GDP-mannose → GDP-4-dehydro-D-rhamnose + H2O | cytosol | 4.2.1.47 | hpyb:HPOKI102_00240 | -
rxn32399_c: GDP-L-fucose synthase | NADPH + H+ + GDP-4-dehydro-D-rhamnose ⇌ GDP-L-fucose + NADP | cytosol | 1.1.1.271 | hpyb:HPOKI102_00245 | -
rxn08113_c: D-Allose-6-Phosphate Aldose-Ketose-Isomerase | D-Allose 6-phosphate ⇌ Allulose 6-phosphate | cytosol | 5.3.1.- | pcay:FRD00_24375 or hpyb:HPOKI102_04145 | -
rxn32754_c: D-Mannose 6-phosphate 1,6-phosphomutase | D-Mannose1-phosphate ⇌ D-mannose-6-phosphate | cytosol | 5.4.2.8 | hpyb:HPOKI102_06760 | -
rxn15184_c: beta-D-mannan hydrolases | 1,4-beta-D-Mannan + H2O ⇌ 2 beta-D-Mannose | cytosol | 3.2.1.25 | mas:Mahau_1112 | -

Genes: heo:C694_00555, hpp:HPP12_0173, hpyb:HPOKI102_00240, hpyb:HPOKI102_00235, pcay:FRD00_24375, hpyb:HPOKI102_04145, hpyb:HPOKI102_00245, hpyb:HPOKI102_06760, mas:Mahau_1112